Cardiolipin Biosynthesis CL(20:4(5Z,8Z,11Z,14Z)/16:0/14:0/20:4(5Z,8Z,11Z,14Z)) (SMP0233455)

Organism: Homo sapiens
Category: Metabolite Pathway / Metabolic

Summary
Cardiolipin (CL) is an important component of the inner mitochondrial membrane where it constitutes about 20% of the total lipid composition. It is essential for the optimal function of numerous enzymes that are involved in mitochondrial energy metabolism (Wikipedia). Cardiolipin biosynthesis occurs mainly in the mitochondria, but there also exists an alternative synthesis route for CDP-diacylglycerol that takes place in the endoplasmic reticulum. This second route may supplement this pathway. All membrane-localized enzymes are coloured dark green in the image. First, dihydroxyacetone phosphate (or glycerone phosphate) from glycolysis is used by the cytosolic enzyme glycerol-3-phosphate dehydrogenase [NAD(+)] to synthesize sn-glycerol 3-phosphate. Second, the mitochondrial outer membrane enzyme glycerol-3-phosphate acyltransferase esterifies an acyl-group to the sn-1 position of sn-glycerol 3-phosphate to form 1-acyl-sn-glycerol 3-phosphate (lysophosphatidic acid or LPA). Third, the enzyme 1-acyl-sn-glycerol-3-phosphate acyltransferase converts LPA into phosphatidic acid (PA or 1,2-diacyl-sn-glycerol 3-phosphate) by esterifying an acyl-group to the sn-2 position of the glycerol backbone. PA is then transferred to the inner mitochondrial membrane to continue cardiolipin synthesis. Fourth, magnesium-dependent phosphatidate cytidylyltransferase catalyzes the conversion of PA into CDP-diacylglycerol. Fifth, CDP-diacylglycerol--glycerol-3-phosphate 3-phosphatidyltransferase synthesizes phosphatidylglycerophosphate (PGP). Sixth, phosphatidylglycerophosphatase and protein-tyrosine phosphatase dephosphorylates PGP to form phosphatidylglycerol (PG). Last, cardiolipin synthase catalyzes the synthesis of cardiolipin by transferring a phosphatidyl group from a second CDP-diacylglycerol to PG. It requires a divalent metal cation cofactor.

Reactions among these elements
1. Cytidine triphosphate + PA(20:4(5Z,8Z,11Z,14Z)/16:0) => Pyrophosphate + CDP-DG(20:4(5Z,8Z,11Z,14Z)/16:0); catalysed by Phosphatidate cytidylyltransferase 2 (CDS2)
2. Dihydroxyacetone phosphate + NADH => Glycerol 3-phosphate + NAD; catalysed by Glycerol-3-phosphate dehydrogenase [NAD(+)], cytoplasmic (GPD1)
3. CDP-DG(20:4(5Z,8Z,11Z,14Z)/16:0) + Glycerol 3-phosphate => PGP(20:4(5Z,8Z,11Z,14Z)/16:0) + Cytidine monophosphate; catalysed by CDP-diacylglycerol--glycerol-3-phosphate 3-phosphatidyltransferase, mitochondrial (PGS1)
4. Arachidonyl-CoA + Glycerol 3-phosphate => Coenzyme A + LysoPA(20:4(5Z,8Z,11Z,14Z)/0:0); catalysed by Glycerol-3-phosphate acyltransferase (GPAM)

Proteins
Glycerol-3-phosphate dehydrogenase [NAD(+)], cytoplasmic (GPD1, P21695); 1-Acyl-sn-glycerol-3-phosphate acyltransferase epsilon (AGPAT5, Q9NUQ2); Phosphatidate cytidylyltransferase 2 (CDS2, O95674); CDP-diacylglycerol--glycerol-3-phosphate 3-phosphatidyltransferase, mitochondrial (PGS1, Q32NB8); Phosphatidylglycerophosphatase and protein-tyrosine phosphatase 1 (PTPMT1, Q8WUK0); Cardiolipin synthase (CRLS1, Q9UJA2); Glycerol-3-phosphate acyltransferase

Genes in the diagram
GPAM

Metabolites
Arachidonyl-CoA; CDP-DG(14:0/20:4(5Z,8Z,11Z,14Z)); CDP-DG(20:4(5Z,8Z,11Z,14Z)/16:0); Coenzyme A; Cytidine monophosphate; Cytidine triphosphate; Dihydroxyacetone phosphate; Glycerol 3-phosphate; Hydrogen Ion; LysoPA(20:4(5Z,8Z,11Z,14Z)/0:0); NAD; NADH; PA(20:4(5Z,8Z,11Z,14Z)/16:0); PG(16:0/16:0); PGP(20:4(5Z,8Z,11Z,14Z)/16:0); Phosphate; Pyrophosphate; Water

References
PMID 16678169, PMID 21173190, PMID 22409430, PMID 16460752, PMID 24549054, PMID 7772607, PMID 14702039, PMID 17974005